Fructose and mannose metabolism in Clostridium perfringens (metagenomic species pangenome msp_0792)
Subsystem of Gut microbiome atlas model msp_0792, a genome-scale metabolic model of Clostridium perfringens (metagenomic species pangenome msp_0792). It holds 12 reactions.
The model file names no subsystems; reactions are grouped by the subsystem or pathway that their identifiers have in BiGG, VMH, KEGG or MetaCyc, so a group may be only a fragment of its pathway.

reaction | equation | compartment | EC | gene rule | PMID
GTP:alpha-D-mannose-1-phosphate guanylyltransferase | GTP + D-Mannose1-phosphate <=> PPi + GDP-mannose | cytosol | 2.7.7.13 | - | -
alpha-D-Glucose:NADP+ 1-oxidoreductase | NADPH + D-Glucose + H+ => NADP + Sorbitol | cytosol | 1.1.1.21 | - | -
rxn01619 | 2-Dehydro-3-deoxy-L-rhamnonate <=> Pyruvate + L-Lactaldehyde | cytosol | 4.1.2.- | - | -
L-Fuculose-1-phosphate lactaldehyde-lyase | L-Fuculose1-phosphate <=> Glycerone-phosphate + L-Lactaldehyde | cytosol | 4.1.2.17 | - | -
ATP:L-rhamnulose 1-phosphotransferase | ATP + L-Rhamnulose <=> ADP + L-Rhamnulose 1-phosphate | cytosol | 2.7.1.5 | - | -
L-Fucose ketol-isomerase | L-Fucose <=> L-Fuculose | cytosol | 5.3.1.25 | - | -
ATP:L-fuculose 1-phosphotransferase | ATP + L-Fuculose => ADP + L-Fuculose1-phosphate | cytosol | 2.7.1.51 | - | -
Protein-N(pai)-phosphohistidine:sugar N(pai)-phosphotransferase | H+ + D-Mannose + Protein N-pros-phosphohistidine => D-mannose-6-phosphate + Protein histidine | cytosol | 2.7.1.69 | - | -
Protein-N(pai)-phosphohistidine:sugar N(pai)-phosphotransferase | H+ + D-Fructose + Protein N-pros-phosphohistidine => D-fructose-1-phosphate + Protein histidine | cytosol | 2.7.1.69 | - | -
ATP:D-fructose-1-phosphate 6-phosphotransferase | ATP + D-fructose-1-phosphate => ADP + D-fructose-1,6-bisphosphate | cytosol | 2.7.1.56 | - | -
D-Fructose 1-phosphate D-glyceraldehyde-3-phosphate-lyase | D-fructose-1-phosphate => Glycerone-phosphate + D-Glyceraldehyde | cytosol | 4.1.2.13 | - | -
ATP:D-glyceraldehyde 3-phosphotransferase | ATP + D-Glyceraldehyde => ADP + Glyceraldehyde3-phosphate | cytosol | 2.7.1.28 | - | -